One subsystem of bin_19_unicycler (gzampieri/coco_paper), a genome-scale metabolic model of an organism or community that the file does not name: 9 reactions and 9 genes.
The model file names no subsystems; reactions are grouped by the subsystem or pathway that their identifiers have in BiGG, VMH, KEGG or MetaCyc, so a group may be only a fragment of its pathway.

reaction | equation | compartment | EC | gene rule | PMID
Glucose 6 phosphate isomerase | D-Glucose 6-phosphate <-> Beta D glucose 6 phosphate | cytosol | 5.3.1.9 | bin_19_unicycler__20_18 | -
Ribose-5-phosphate isomerase | Alpha-D-Ribose 5-phosphate <-> D-Ribulose 5-phosphate | cytosol | 5.3.1.6 | bin_19_unicycler__18_11 | -
Ribulose 5-phosphate 3-epimerase | D-Ribulose 5-phosphate <-> D-Xylulose 5-phosphate | cytosol | 5.1.3.1 | bin_19_unicycler__14_10 | -
Transketolase | Alpha-D-Ribose 5-phosphate + D-Xylulose 5-phosphate <-> Glyceraldehyde 3-phosphate + Sedoheptulose 7-phosphate | cytosol | 2.2.1.1 | bin_19_unicycler__2_11 or (bin_19_unicycler__25_1 and bin_19_unicycler__2_11) | -
Transaldolase | Glyceraldehyde 3-phosphate + Sedoheptulose 7-phosphate <-> D-Erythrose 4-phosphate + D-Fructose 6-phosphate | cytosol | 2.2.1.2 | bin_19_unicycler__26_17 | -
Sedoheptulose 1,7-bisphosphate D-glyceraldehyde-3-phosphate-lyase | Sedoheptulose 1,7-bisphosphate <-> Dihydroxyacetone phosphate + D-Erythrose 4-phosphate | cytosol | 4.1.2.13 | bin_19_unicycler__2_52 | -
Transketolase | D-Erythrose 4-phosphate + D-Xylulose 5-phosphate <-> D-Fructose 6-phosphate + Glyceraldehyde 3-phosphate | cytosol | 2.2.1.1 | bin_19_unicycler__2_11 or (bin_19_unicycler__25_1 and bin_19_unicycler__2_11) | -
Phosphofructokinase (s7p) | ATP + Sedoheptulose 7-phosphate -> ADP + H+ + Sedoheptulose 1,7-bisphosphate | cytosol | 2.7.1.11 | bin_19_unicycler__27_3 or bin_19_unicycler__8_5 | -
Sedoheptulose-bisphosphatase | H2O + Sedoheptulose 1,7-bisphosphate -> Phosphate + Sedoheptulose 7-phosphate | cytosol | 3.1.3.37 | - | -

Subsystem: Pentose phosphate pathway